Pathway: Sulfur cycle - Bacillus amyloliquefaciens DSM 7
KEGG pathway bao01320
Organism: Bacillus amyloliquefaciens DSM 7 (Prokaryotes > Bacteria > Bacilli > Bacillus)
Projected from a reference pathway through KEGG orthologs, so not all of it need apply to this organism.
Class: Pathway map

Sulfur is one of the six most common chemical elements CHNOPS that constitute living organisms. This map shows a biogeochemical cycle of sulfur compounds and how different microorganisms are responsible for chemical transformations under different environments including atmospheric, hydrospheric and lithospheric environments. Details of chemical reactions and responsible enzymes are shown in map00920 for Sulfur metabolism. Here chemical transformations are represented by KEGG modules, including sulfur reduction from elemental sulfur to hydrogen sulfide by sulfur-reducing bacteria and archaea, sulfide oxidation from hydrogen sulfide to elemental sulfur by sulfur-oxidizing phototrophs, sulfur oxidataion from thiosulfate to sulfate by sulfur-oxidizing chemotrophs, dissimilatory sulfate reduction by sulfate-reducing bacteria and archaea, and assimilatory sulfate reduction by both prokaryotes and eukaryotes excluding animals.

Assimilatory sulfate reduction, sulfate => H2S (module M00176, complete in this genome):
1) Sulfate => Adenylyl sulfate. ATP + Sulfate <=> Diphosphate + Adenylyl sulfate (R00529, EC 2.7.7.4). Catalysed by sulfate adenylyltransferase: sat (BAMF_1630).
2) Adenylyl sulfate => 3'-Phosphoadenylyl sulfate. ATP + Adenylyl sulfate <=> ADP + 3'-Phosphoadenylyl sulfate (R00509, EC 2.7.1.25). Catalysed by adenylylsulfate kinase: cysC (BAMF_1631).
3) 3'-Phosphoadenylyl sulfate => Sulfite. Thioredoxin + 3'-Phosphoadenylyl sulfate <=> Thioredoxin disulfide + Sulfite + Adenosine 3',5'-bisphosphate (R02021, EC 1.8.4.8). Catalysed by phosphoadenosine phosphosulfate reductase: cysH (BAMF_1628).
4) Sulfite => Hydrogen sulfide. Hydrogen sulfide + 3 NADP+ + 3 H2O <=> Sulfite + 3 NADPH + 3 H+ (R00858, EC 1.8.1.2). Catalysed by sulfite reductase (NADPH) flavoprotein alpha-component: cysJ (BAMF_3191); sulfite reductase (NADPH) hemoprotein beta-component: cysI (BAMF_3190).

Further reactions:
Hydrogen sulfide => L-Cysteine. O-Acetyl-L-serine + Hydrogen sulfide <=> L-Cysteine + Acetate (R00897, EC 2.5.1.47). Catalysed by cysteine synthase: cysK (BAMF_0073), ytkP (BAMF_2796).

Modules complete in this genome:
Cysteine biosynthesis, serine => cysteine (M00021)
Assimilatory sulfate reduction, sulfate => H2S (M00176)
